Mus musculus (SchroederLabWSU/ecMMU1868-TPS): NAD metabolism
Organism: Mus musculus
27 reactions and 30 genes.

- Water + Nicotinamide Adenine Dinucleotide -> Adenosine-5'-Diphosphate-Ribose + Proton + Nicotinamide in the extracellular. NAD nucleosidase,extracellular (EC 3.2.2.5, 3.2.2.6, 3.5.1.-), encoded by Cd38.
- Water + Nicotinamide Adenine Dinucleotide Phosphate -> Adenosine-5'-Diphosphate-D-Ribose 2-Phosphate + Proton + Nicotinamide in the cytoplasm. NADP nucleosidase (EC 3.2.2.6), no gene assigned.
- Proton + Nicotinamide + 5-Phospho-Alpha-D-Ribose 1-Diphosphate -> Nicotinamide Ribotide + Diphosphate in the cytoplasm. NMN synthetase (EC 2.4.2.12), encoded by Nampt.
- Adenosine Triphosphate + Proton + Nicotinamide Ribotide <-> Nicotinamide Adenine Dinucleotide + Diphosphate in the cytoplasm. Nicotinamide-nucleotide adenylyltransferase (EC 2.7.7.1, 2.7.7.18), encoded by Nmnat3 or Nmnat2.
- Water + Nicotinamide Ribotide <-> Ammonium + Nicotinate D-Ribonucleotide in the cytoplasm. Nicotinamide-nucleotide amidase (EC 3.5.1.42), no gene assigned.
- Proton + Nicotinate + 5-Phospho-Alpha-D-Ribose 1-Diphosphate <-> Nicotinate D-Ribonucleotide + Diphosphate in the cytoplasm. NAPRTase (rev) (EC 2.4.2.11), encoded by Naprt or Qprt.
- Deamino-Nad+ + Water <-> Adenosine Monophosphate + 2 Proton + Nicotinate D-Ribonucleotide in the cytoplasm. Deamino-NAD+ nucleotidohydrolase (EC 3.6.1.22, 3.6.1.9), encoded by (Enpp3 and Nudt12) or (Enpp1 and Nudt12).
- Adenosine Triphosphate + Proton + Nicotinate D-Ribonucleotide -> Deamino-Nad+ + Diphosphate in the cytoplasm. Nicotinate-nucleotide adenylyltransferase (EC 2.7.7.1, 2.7.7.18), encoded by Nmnat3 or Nmnat2 or Nmnat1.
- Adenosine Triphosphate + Deamino-Nad+ + L-Glutamine + Water -> Adenosine Monophosphate + L-Glutamate + Proton + Nicotinamide Adenine Dinucleotide + Diphosphate in the cytoplasm. Nicotinate-mononucleotide adenylyltransferase (EC 6.3.5.1), encoded by Nadsyn1.
- Adenosine Triphosphate + Deamino-Nad+ + Ammonium -> Adenosine Monophosphate + Proton + Nicotinamide Adenine Dinucleotide + Diphosphate in the cytoplasm. NAD synthase (nh3) (EC 6.3.1.5, 6.3.5.1), encoded by Nadsyn1.
- Water + Nicotinate D-Ribonucleotide -> Nicotinate D-Ribonucleoside + Orthophosphate in the cytoplasm. 5'-nucleotidase (EC 3.1.3.-, 3.1.3.5), encoded by Nt5c2 or Nt5c or Nt5c1b or Nt5c1a or Nt5c3 or Nt5e.
- Adenosine Triphosphate + Nicotinate D-Ribonucleoside -> Adenosine Diphosphate + Proton + Nicotinate D-Ribonucleotide in the cytoplasm. Nicotinate D-ribonucleotide synthase (ATP) (EC 2.7.1.173), no gene assigned.
- S-Adenosyl-L-Methionine + Nicotinamide -> 1-Methylnicotinamide + S-Adenosyl-L-Homocysteine in the cytoplasm. Nicotinamide N methyltransferase (EC 2.1.1.1), encoded by Nnmt.
- Orthophosphate + N-Ribosylnicotinamide <-> Proton + Nicotinamide + Alpha-D-Ribose 1-Phosphate in the cytoplasm. Purine nucleoside phosphorylase (EC 2.4.2.1), encoded by Pnp2 or Pnp.
- Proton + Nicotinate + Alpha-D-Ribose 1-Phosphate -> Nicotinate D-Ribonucleoside + Orthophosphate in the cytoplasm. Nucleotide phosphatase (EC 2.4.2.1), encoded by Pnp2 or Pnp.
- Water + Nicotinamide Adenine Dinucleotide Phosphate -> Adenosine-5'-Diphosphate-D-Ribose 2-Phosphate + Proton + Nicotinamide in the extracellular. NADP nucleosidase,extracellular (EC 3.2.2.6), encoded by Cd38.
- Adenosine Triphosphate + Proton + Nicotinamide Ribotide -> Nicotinamide Adenine Dinucleotide + Diphosphate in the mitochondrion. Nicotinamide nucleotide adenylyltransferase  mitochondrial (EC 2.7.7.1, 2.7.7.18), encoded by Nmnat3.
- Adenosine Triphosphate + Proton + Nicotinamide Ribotide -> Nicotinamide Adenine Dinucleotide + Diphosphate in the nucleus. Nicotinamide-nucleotide adenylyltransferase (EC 2.7.7.1, 2.7.7.18), encoded by Nmnat1.
- Adenosine Triphosphate + Proton + Nicotinate D-Ribonucleotide -> Deamino-Nad+ + Diphosphate in the nucleus. ATP:nicotinamide-nucleotide adenylyltransferase, nucleus (EC 2.7.7.1, 2.7.7.18), encoded by Nmnat1.
- Adenosine Triphosphate + Deamino-Nad+ + Ammonium -> Adenosine Monophosphate + Proton + Nicotinamide Adenine Dinucleotide + Diphosphate in the nucleus. NAD synthase  nh3   nuclear (EC 6.3.1.5, 6.3.5.1), encoded by Nadsyn1.
- Adenosine Triphosphate + N-Ribosylnicotinamide -> Adenosine Diphosphate + Proton + Nicotinamide Ribotide in the cytoplasm. Ribosylnicotinamide kinase (EC 2.7.1.22), encoded by Nmrk1.
- Proton [cytoplasm] + Nicotinamide Adenine Dinucleotide - Reduced [mitochondrion] + Nicotinamide Adenine Dinucleotide Phosphate [mitochondrion] -> Proton [mitochondrion] + Nicotinamide Adenine Dinucleotide [mitochondrion] + Nicotinamide Adenine Dinucleotide Phosphate - Reduced [mitochondrion]. NAD(P) transhydrogenase (EC 1.6.1.2, 1.6.1.5), encoded by Nnt.
- Adenosine Triphosphate + Nicotinamide Adenine Dinucleotide -> Adenosine Diphosphate + Proton + Nicotinamide Adenine Dinucleotide Phosphate in the cytoplasm. NAD kinase (EC 2.7.1.23), encoded by Nadk.
- 2 Proton + 5-Phospho-Alpha-D-Ribose 1-Diphosphate + Quinolinic Acid -> Carbon Dioxide + Nicotinate D-Ribonucleotide + Diphosphate in the cytoplasm. Nicotinate-nucleotide diphosphorylase (carboxylating) (EC 2.4.2.19), encoded by Qprt.
- Water + Nicotinamide Adenine Dinucleotide -> Adenosine-5'-Diphosphate-Ribose + Proton + Nicotinamide in the cytoplasm. NAD nucleosidase (EC 3.2.2.5, 3.2.2.6, 3.5.1.-), no gene assigned.
- Water + Nicotinamide Adenine Dinucleotide -> Adenosine Monophosphate + 2 Proton + Nicotinamide Ribotide in the cytoplasm. NAD diphosphatase (EC 3.6.1.22, 3.6.1.9), encoded by Nudt12.
- Water + Nicotinamide Adenine Dinucleotide Phosphate -> Nicotinamide Adenine Dinucleotide + Orthophosphate in the cytoplasm. NADP phosphatase (EC 3.1.3.-, 3.1.3.1, 3.1.3.2), encoded by Acp3 or Acp5 or Acp4 or Acp1 or Pxylp1 or Acp6 or Acp7.

Genes: Cd38, Nmnat3, Nmnat1, Nmnat2, Nampt, Nnmt, Pnp2, Pnp, Nmrk1, Nnt, Naprt, Qprt, Enpp3, Nudt12, Enpp1, Nadk, Nadsyn1, Nt5c2, Nt5c, Nt5c1b, Nt5c1a, Nt5c3, Nt5e, Acp3, Acp5, Acp4, Acp1, Pxylp1, Acp6, Acp7